Lipopolysaccharide biosynthesis in Clostridium clostridioforme 90A4
Subsystem of AGORA2 Clostridium clostridioforme 90A4, a genome-scale metabolic model of Clostridium clostridioforme 90A4, version 2.01. It holds 4 reactions and 8 genes.

reaction | equation | compartment | EC | gene rule | PMID
GLCTR4r: Glucosyltransferase IV, reversible | phosphate + Sucrose <-> D-Fructose + D-Glucose 1-phosphate | cytosol | 2.4.1.- | HMPREF1081_RS03715 or HMPREF1081_RS03710 | -
GMHEPPA: D-glycero-D-manno-heptose 1,7-bisphosphate phosphatase | D-Glycero-D-manno-heptose 1,7-bisphosphate + H2O -> D-Glycero-D-manno-heptose 1-phosphate + phosphate | cytosol | 3.1.3.82, 3.1.3.83 | HMPREF1081_RS16900 | -
KDOCT2: 3-deoxy-manno-octulosonate cytidylyltransferase | CTP + 3-Deoxy-D-manno-2-octulosonate -> CMP-3-deoxy-D-manno-octulosonate + Diphosphate | cytosol | 2.7.7.38 | HMPREF1081_RS04405 or WP_002583365.1 | -
TDPDRRr: dTDP-4-dehydrorhamnose reductase, reversible | dTDP-4-dehydro-6-deoxy-L-mannose(2-) + H+ + NADPH <-> dTDP-L-rhamnose + NADP+ | cytosol | 1.1.1.133 | (HMPREF1081_RS27185 or HMPREF1081_RS28675 or HMPREF1081_RS16655) or (HMPREF1081_RS16655 or HMPREF1081_RS27185 or HMPREF1081_RS28675) | -